One subsystem of filtered-Reactions.tbl (DriesClose/Validation-PaRMMoSaHN), a genome-scale metabolic model of an organism or community that the file does not name: 11 reactions and 8 genes.

reaction | equation | compartment | EC | gene rule | PMID
Acetyl-CoA:acetyl-CoA C-acetyltransferase | 2 Acetyl-CoA <-> CoA + Acetoacetyl-CoA | cytosol | 2.3.1.16, 2.3.1.9 | NOEMGP_10645 or NOEMGP_14215 or NOEMGP_15040 | -
(R)-3-Hydroxybutanoyl-CoA:NADP+ oxidoreductase | H+ + NADPH + Acetoacetyl-CoA -> NADP + (R)-3-Hydroxybutanoyl-CoA | cytosol | 1.1.1.36 | NOEMGP_04060 or NOEMGP_14435 | -
(S)-3-Hydroxybutanoyl-CoA:NADP+ oxidoreductase | 2 H+ + NADPH + Acetoacetyl-CoA -> NADP + 3-Hydroxybutanoyl-CoA | cytosol | 1.1.1.157 | NOEMGP_04060 or NOEMGP_10635 or NOEMGP_14205 or NOEMGP_14435 or NOEMGP_15045 | -
3_Hydroxybutyryl_CoA_reductase | NAD + M_3_Hydroxybutyryl_CoA <-> 2 H+ + NADH + Acetoacetyl-CoA | cytosol | 1.1.1.36 | NOEMGP_04060 or NOEMGP_14435 | -
butanoyl-CoA:acetyl-CoA C-butanoyltransferase | Acetyl-CoA + Butyryl-CoA <-> CoA + 3-Oxohexanoyl-CoA | cytosol | 2.3.1.9, 2.3.1.16 | NOEMGP_10645 or NOEMGP_14215 or NOEMGP_15040 | -
(3R)-3-Hydroxyacyl-CoA:NADP+ oxidoreductase | H+ + NADPH + 3-Oxohexanoyl-CoA <-> NADP + (R)-Hydroxyhexanoyl-CoA | cytosol | 1.1.1.36 | NOEMGP_04060 or NOEMGP_14435 | -
(3R)-3-Hydroxyacyl-CoA:NADP+ oxidoreductase | NADP + (R)-3-Hydroxyacyl-CoA <-> H+ + NADPH + 3-Oxoacyl-CoA | cytosol | 1.1.1.36 | NOEMGP_04060 or NOEMGP_14435 | -
(3R)-3-Hydroxyacyl-CoA:NADP+ oxidoreductase | H+ + NADPH + 3-Oxodecanoyl-CoA <-> NADP + (R)-Hydroxydecanoyl-CoA | cytosol | 1.1.1.36 | NOEMGP_04060 or NOEMGP_14435 | -
(R)-Hydroxyacyl-CoA:NADP oxidoreductase | H+ + NADPH + 3-Oxododecanoyl-CoA <-> NADP + (R)-3-Hydroxydodecanoyl-CoA | cytosol | 1.1.1.36 | NOEMGP_04060 or NOEMGP_14435 | -
(3R)-3-Hydroxyacyl-CoA:NADP+ oxidoreductase | H+ + NADPH + 3-Oxotetradecanoyl-CoA <-> NADP + (R)-3-hydroxytetradecanoyl-coa | cytosol | 1.1.1.36 | NOEMGP_04060 or NOEMGP_14435 | -
(3R)-3-Hydroxyacyl-CoA:NADP+ oxidoreductase | H+ + NADPH + 3-Oxooctanoyl-CoA <-> NADP + (R)-Hydroxyoctanoyl-CoA | cytosol | 1.1.1.36 | NOEMGP_04060 or NOEMGP_14435 | -

Genes: NOEMGP_10645, NOEMGP_14215, NOEMGP_15040, NOEMGP_04060, NOEMGP_14435, NOEMGP_10635, NOEMGP_14205, NOEMGP_15045

Subsystem: polyhydroxybutanoate biosynthesis